1121115.15 (emmamglass/ProbioticsAndWomensHealth): Reactions with no subsystem
Organism: Blautia wexlerae DSM 19850
112 reactions and 179 genes.
The model names genes by KEGG entries, such as rhj:HZY79_12550. These are probably homologs, not this organism's own genes.

1. 4-(phosphonooxy)threonine:NAD oxidoreductase, EC 1.1.1.262
   NAD + 4-(Phosphonooxy)-threonine => NADH + CO2 + 3-Amino-2-oxopropyl phosphate  (cytosol)
   Genes: rhj:HZY79_12550

2. Pled, EC 2.7.7.65
   2 GTP <=> cdiGMP + 2 PPi + 2 H+  (cytosol)
   Genes: drm:Dred_1554 or gtl:EP073_00665 or gba:J421_2715 or orm:HTY61_05640 or csq:CSCA_1944 or mya:MORIYA_1517 or csn:Cyast_1025 or nmv:NITMOv2_0315 or chit:FW415_19480 or slac:SKTS_23530 or ppsc:EHS13_20670 or mgm:Mmc1_2943 or wsu:WS0344 or hmr:Hipma_0333 or synp:Syn7502_00472 or ddf:DEFDS_0973 or six:BSY16_1521 or wsu:WS0414 or kst:KSMBR1_1896 or nlc:EBAPG3_012010 or ren:EF513_01335 or ghl:GM160_07305 or cpaf:C6V80_04745 or wen:wHa_01880 or caby:Cabys_1654 or sua:Saut_1873 or cale:FDN13_13375 or hebr:AEBR_0662 or aab:A4R43_11530 or pdc:CDIF630_00650 or pep:AQ505_20000 or nam:NAMH_1049 or nja:NSJP_1435 or ddf:DEFDS_0225 or mev:Metev_1159 or mac:MA_2445 or emt:CPZ25_011810 or dwd:DSCW_27120 or ase:ACPL_3942 or caby:Cabys_1929 or mmh:Mmah_1021 or tjr:TherJR_1765 or paco:AACT_1468 or syne:Syn6312_2165 or mbu:Mbur_2108 or gtl:EP073_05690

3. Phosphodiesterase (Misleading), EC 3.1.4.52
   H2O + cdiGMP <=> 5'-Phosphoguanylyl(3'->5')guanosine + H+  (cytosol)
   Genes: gxy:GLX_14440 or gxl:H845_1457

4. CTP:tRNA cytidylyltransferase, EC 2.7.7.72
   tRNA with a 3' cytidine + CTP <=> tRNA with a 3' CC + PPi + H+  (cytosol)
   Genes: rob:CK5_21160

5. ATP:tRNA adenylyltransferase, EC 2.7.7.72
   tRNA with a 3' CC + ATP <=> tRNA with a 3' CCA end + PPi + H+  (cytosol)
   Genes: rob:CK5_21160

6. N-Acetylmuramoyl-Ala amidohydrolase, EC 3.5.1.28
   N-Acetylmuramoyl-Ala + H2O <=> N-Acetyl-D-muramoate + L-Alanine  (cytosol)
   Genes: ssa:SSA_0257 or lagl:BEN83_03485 or dor:Desor_1520 or rum:CK1_30830 or pep:AQ505_07115 or bhk:B4U37_15780 or micg:GJV80_20440 or roc:HF520_02550 or rob:CK5_19150 or bpro:PMF13cell1_04454 or bsm:BSM4216_3629 or rob:CK5_21090 or emt:CPZ25_009740 or blab:EYS05_12130 or acit:HPK19_19540 or palb:EJC50_18895 or blab:EYS05_13710 or bmyc:DJ92_2285 or soi:I872_06310 or scp:HMPREF0833_11374 or bcoh:BC6307_17865 or cth:Cthe_0605 or rum:CK1_24930 or lys:LBYS11_15145 or ssa:SSA_0860

7. Protein biosynthesis
   0.5 L-Alanine + 0.25 L-Arginine + 0.5 L-Asparagine + 0.5 L-Aspartate + 0.05 L-Cysteine + 0.25 L-Glutamine + 0.5 L-Glutamate + 0.5 Glycine + 0.05 L-Histidine + 0.5 L-Isoleucine + 0.5 L-Leucine + 0.5 L-Lysine + 0.25 L-Methionine + 0.5 L-Phenylalanine + 0.25 L-Proline + 0.5 L-Serine + 0.5 L-Threonine + 0.05 L-Tryptophan + 0.25 L-Tyrosine + 0.5 L-Valine + H2O + 20 ATP => Protein biosynthesis + 20 ADP + 20 Phosphate  (cytosol)

8. Biomass Reaction
   0.4 Protein biosynthesis + 0.15 RNA transcription + 0.05 DNA replication + 0.05 Lipid + 0.2 Cell Wall polymer + 0.2 Cofactor Pool + 20 H2O + 20 ATP => Biomass + 20 ADP + 20 Phosphate  (cytosol)

9. Os03g0599800 protein, EC 5.4.99.30
   UDP-L-arabinofuranose <=> UDP-L-arabinose  (cytosol)
   Genes: cthd:CDO33_01190 or ere:EUBREC_2761 or bprs:CK3_00900

10. [enzyme]-S-sulfanylcysteine:tRNA-uridine sulfurtransferase(ATP-hydrolysing), EC 2.8.1.4
   tRNA uridine + C15812 + ATP <=> tRNA containing s2U + C15811 + PPi + AMP  (cytosol)
   Genes: rxy:Rxyl_1354 or rum:CK1_31360

11. Udp-N-Acetyl-D-Galactosamine:D-Glucuronyl-N-Acetyl-1,3-Beta-D-Galactosaminylproteoglycan Beta-1,4-N-Acetylgalactosaminyltransferase, EC 2.4.1.175
   D-Glucuronyl-N-acetyl-1,3-beta-D-galactosaminylproteoglycan + UDP-N-acetyl-D-galactosamine <=> N-Acetyl-beta-D-galactosaminyl-1,4-beta-D-glucuronyl-N-acetyl-1,3- beta-D-galactosaminylproteoglycan + UDP  (cytosol)
   Genes: this:HZT40_01820

12. Cyanoglycoside glucohydrolase, EC 3.2.1.21
   Cyanoglycoside + H2O <=> Cyanohydrin + D-Glucose  (cytosol)
   Genes: rob:CK5_19840 or tle:Tlet_1036 or bpro:PMF13cell1_00941 or ere:EUBREC_2820 or blab:EYS05_16920 or byl:A4V09_02100 or rum:CK1_23290 or blab:EYS05_08980

13. B-Galactosidase, EC 3.2.1.108, 3.2.1.23
   Galactose + D-Glucose => LACT + H2O  (cytosol)
   Genes: kpnk:BN49_2708 or alus:STSP2_02529 or rob:CK5_36690 or grc:GI584_08315 or lrs:PX52LOC_03356 or bhan:CGC63_11925

14. Glycodeoxycholate amidohydrolase, EC 3.5.1.24
   Glycodeoxycholate + H2O <=> Deoxycholate + Glycine  (cytosol)
   Genes: cmiu:B1H56_09150

15. Taurodeoxycholate amidohydrolase, EC 3.5.1.24
   Taurodeoxycholate + H2O <=> Taurine + Deoxycholate  (cytosol)
   Genes: cmiu:B1H56_09150

16. R08125, EC 3.5.-.-
   H2O + Fructoselysine 6-phosphate <=> D-Lysine + beta-D-Glucose 6-phosphate  (cytosol)
   Genes: fva:FV113G1_03700

17. 6-Phospho-Beta-D-Glucosyl-(1->4)-D-Glucose 6-Phosphoglucohydrolase, EC 3.2.1.86
   cellobiose 6-phoshate + H2O <=> beta-D-Glucose + beta-D-Glucose 6-phosphate  (cytosol)
   Genes: ere:EUBREC_3687 or rgn:RGna_07790

18. UDP-glucose:ditrans,octacis-undecaprenyl-phosphate glucose phosphotransferase, EC 2.7.8.31
   (2Z,6Z,10Z,14Z,18Z,22Z,26Z,30Z,34E,38E)-3,7,11,15,19,23,27,31,35,39,43-undecamethyltetratetraconta-2,6,10,14,18,22,26,30,34,38,42-undecaen-1-yl phosphate + UDP-glucose <=> alpha-D-Glucopyranosyl-diphospho-ditrans,octacis-undecaprenol + UMP  (cytosol)
   Genes: psu:Psesu_2996 or agv:OJF2_64560 or bic:LMTR13_09660 or boa:Bovatus_00228

19. (S)-2-Acetolactate pyruvate-lyase (carboxylating), EC 2.2.1.6
   2-Hydroxyethyl-ThPP + Pyruvate <=> TPP + (2S)-2-hydroxy-2-methyl-3-oxobutanoate  (cytosol)
   Genes: rum:CK1_22040 or rum:CK1_30980 or rum:CK1_22030 or rob:CK5_23580 or rum:CK1_13040

20. (S)-2-Aceto-2-hydroxybutanoate pyruvate-lyase (carboxylating), EC 2.2.1.6
   2-Oxobutyrate + 2-Hydroxyethyl-ThPP <=> 2-Aceto-2-hydroxybutanoate + TPP  (cytosol)
   Genes: rum:CK1_22040 or rum:CK1_30980 or rum:CK1_22030 or rob:CK5_23580 or rum:CK1_13040

21. 2-Acetolactate pyruvate-lyase (carboxylating), EC 2.2.1.6
   Pyruvate + 2-Hydroxyethyl-ThPP <=> TPP + ALCTT  (cytosol)
   Genes: rum:CK1_22040 or rum:CK1_30980 or rum:CK1_22030 or rob:CK5_23580 or rum:CK1_13040

22. Atp:L-Selenomethione S-Adenosyltransferase, EC 2.5.1.6
   Selenomethionine + H2O + ATP <=> Se-Adenosylselenomethionine + Phosphate + PPi + H+  (cytosol)
   Genes: rob:CK5_11120 or rum:CK1_31530 or coo:CCU_03990

23. ATP:N-acetyl-D-glucosamine 1-phosphotransferase, EC 2.7.1.162
   ATP + N-Acetyl-beta-D-glucosamine <=> 2-acetamido-2-deoxy-1-O-phosphonato-alpha-D-glucopyranose + ADP + H+  (cytosol)
   Genes: ngg:RG540_CH40680 or mro:MROS_1678

24. ATP:N-acetyl-D-hexosamine 1-phosphotransferase, EC 2.7.1.162
   N-Acetyl-D-hexosamine + ATP <=> 2-acetamido-2-deoxy-1-O-phosphonato-alpha-D-glucopyranose + ADP + H+  (cytosol)
   Genes: blm:BLLJ_1622

25. N,N'-diacetylchitobiose:phosphate N-acetyl-D-glucosaminyltransferase, EC 2.4.1.280
   N-Acetyl-beta-D-glucosamine + 2-acetamido-2-deoxy-1-O-phosphonato-alpha-D-glucopyranose => Phosphate + Chitobiose  (cytosol)
   Genes: slu:KE3_1874

26. O3-Acetyl-L-serine acetate-lyase (adding hydrogen sulfide), EC 2.5.1.47, 2.5.1.49
   H2S2O3 + O-Acetyl-L-serine + trdrd <=> Acetate + H+ + Sulfite + L-Cysteine + trdox  (cytosol)
   Genes: rum:CK1_31350 or blab:EYS05_00800 or pfla:Pflav_073950 or ehl:EHLA_0511 or rum:CK1_24880

27. Citrate Oxaloacetate-Lyase (Forming Acetate From The Pro-S Carboxymethyl Group Of Citrate), EC 4.1.3.6
   Citrate <=> Acetate + Oxaloacetate  (cytosol)
   Genes: amim:MIM_c37510

28. Hydrogen Sulfide Nadp Oxidoreductase
   3 H2O + NADP + H2S <=> NADPH + 5 H+ + Sulfite  (cytosol)
   Genes: msz:MSSIH_2041 or blab:EYS05_07395 or ere:EUBREC_0895 or blab:EYS05_07385 or sgy:Sgly_1896 or gme:Gmet_3430 or blab:EYS05_07390

29. Acylphosphatase, EC 3.6.1.7
   H2O + 1,3-Bisphospho-D-glycerate => Phosphate + H+ + 3-Phosphoglycerate  (cytosol)
   Genes: rum:CK1_15480

30. Nicotinate Nucleotide Pyrophosphate Phosphoribosyltransferase Carboxylating
   3 Quinolinate + H+ + 5 PRPP => 6 PPi + 13 CO + 3 Nicotinate ribonucleotide  (cytosol)
   Genes: rob:CK5_33430

31. acetyl-CoA:corrinoid protein O-acetyltransferase, EC 2.3.1.169
   Acetyl-CoA + 2 H+ + Corrinoid <=> CoA + CO + Methylcorrinoid  (cytosol)
   Genes: blab:EYS05_16725

32. 2-Propyn-1-al:NAD+ oxidoreductase, EC 1.2.1.3
   2-Propyn-1-al + H2O + NAD <=> Propynoate + NADH + 2 H+  (cytosol)
   Genes: blab:EYS05_02130

33. 3'(2'),5'-BISPHOSPHATE-NUCLEOTIDASE-RXN, EC 3.1.3.7
   H2O + Adenosine 3-5-bisphosphate => Phosphate + AMP  (cytosol)
   Genes: dal:Dalk_2742 or blab:EYS05_00405 or kst:KSMBR1_2007 or oho:Oweho_1258 or osp:Odosp_0189

34. tRNA-guanine:queuine tRNA-ribosyltransferase, EC 2.4.2.29
   Base Q + tRNA guanine <=> tRNA queuine + Guanine  (cytosol)
   Genes: psf:PSE_3210 or rum:CK1_35990

35. NADH:(quinone-acceptor) oxidoreductase, EC 1.6.5.2
   Vitamin K + NADH + H+ <=> Reduced Vitamin K + NAD  (cytosol)
   Genes: dat:HRM2_16600 or nth:Nther_0880

36. dTDPglucose 4-epimerase, EC 5.1.3.2
   dTDPglucose <=> dTDP-galactose  (cytosol)
   Genes: mtu:Rv0806c or eft:M395_04340 or blab:EYS05_02430

37. Hydrogen-sulfide:ferredoxin oxidoreductase, EC 1.8.7.1
   7 H+ + Selenite + 6 Reducedferredoxin <=> 3 H2O + Selenide + 6 Oxidizedferredoxin  (cytosol)
   Genes: hhl:Halha_2341

38. (FeFe)-hydrogenase, EC 1.12.7.2, 1.12.99.-
   2 H+ + 2 Reducedferredoxin <=> 2 Oxidizedferredoxin + H2  (cytosol)
   Genes: dat:HRM2_26580 or nth:Nther_0884 or rum:CK1_05070

39. Zeta Carotene Hydrogen Donor Oxygen Oxidoreductase
   Neurosporene + H2 => zeta-Carotene  (cytosol)
   Genes: chrs:EAG08_20240

40. 1,2-Dihydroxy-1,2-dihydrophenylacetyl-CoA Hydratase/Isomerase/Ketothiolase complex
   1,2-Dihydroxy-1,2-dihydrophenylacetyl-CoA + 2 H2O + CoA <=> (3S)-3-Hydroxyadipyl-CoA + Acetyl-CoA + H+ + H2  (cytosol)

41. acetyl-CoA:phosphinothricin N-acetyltransferase, EC 2.3.1.183
   L-2-Amino-4-(hydroxymethylphosphinyl)butanoate + Acetyl-CoA <=> N-Acetylphinothricin + CoA + H+  (cytosol)
   Genes: sxi:SXIM_43020

42. Acetyl-Coa Carboxylase (Biotin-Dependent), EC 6.4.1.2
   Acetyl-CoA + Carboxybiotin-carboxyl-carrier protein <=> Malonyl-CoA + Holo-[carboxylase]  (cytosol)
   Genes: lfr:LC40_0226

43. biotin carboxylase, EC 6.3.4.14
   Holo-[carboxylase] + ATP + H2CO3 <=> Carboxybiotin-carboxyl-carrier protein + ADP + Phosphate + H+  (cytosol)
   Genes: bpro:PMF13cell1_04752 or bprs:CK3_20770 or bprl:CL2_28560

44. Cofactor Pool
   0.005 Mn2+ + 0.005 Na+ + 0.005 Ca2+ + 0.005 K+ + 0.005 BIOT + 0.005 PAN + 0.005 Pyridoxol + 0.005 Folate + 0.005 Nicotinamide + 0.005 ABEE + 0.005 Riboflavin + 0.005 Thiamin + 0.005 Co2+ + 0.005 Mg + 0.005 Fe2+ + 0.005 Cl- + 0.005 Acetyl-CoA + 0.0005 CoA + 0.0005 FAD + 0.005 NAD + 0.005 NADH + 0.005 NADP + 0.005 NADPH + 0.005 ATP + 0.005 ADP + 0.5 Phosphate + 0.005 PPi + 0.005 GTP + 0.005 GDP => Cofactor Pool  (cytosol)

45. Fatty acid oxidation (Dodecanoate, Lauric Acid, C12:0)
   5 NADH + PPi + AMP + 6 Acetyl-CoA + 6 H+ + 5 FADH2 => 5 H2O + ATP + 5 NAD + 6 CoA + 5 FAD + ddca  (cytosol)

46. Fatty acid oxidation (double bond on even num. carbon), peroxisomal
   Hexadecenoyl-CoA + 7 H2O + 7 NAD + NADPH + 7 O2 + 7 CoA <=> 7 NADH + NADP + 8 Acetyl-CoA + 7 H2O2 + 7 H+  (cytosol)

47. fatty acid oxidation (double bonds on even num. carbon), peroxisomal
   Tetradecenoyl-CoA + 6 H2O + 6 NAD + NADPH + 6 O2 + 6 CoA <=> 6 NADH + NADP + 7 Acetyl-CoA + 6 H2O2 + 6 H+  (cytosol)

48. Fatty acid oxidation (double bond on even num. carbon), peroxisomal
   8 H2O + 8 NAD + NADPH + 8 O2 + 8 CoA + Octadecenoyl-CoA <=> 8 NADH + NADP + 9 Acetyl-CoA + 8 H2O2 + 8 H+  (cytosol)

49. RXN-11281
   neryl cation <=> alpha-terpinyl cation + H2  (cytosol)

50. RXN-11289
   Isopentenyldiphosphate + DMAPP + H2 <=> PPi + 4 H+ + neryl diphosphate  (cytosol)

51. RXN-11280
   neryl diphosphate + 3 H+ <=> neryl cation + PPi  (cytosol)

52. nitrogenase
   32 H2O + 32 ATP + N2 + 8 ferredoxin (reduced) 2[4Fe-4S] <=> 32 ADP + 32 Phosphate + 2 NH3 + 22 H+ + H2 + 8 ferredoxin (oxidized) 2[4Fe-4S]  (cytosol)

53. Phenylacetyl-CoA oxygenase/reductase
   O2 + Phenylacetyl-CoA + H2 <=> 1,2-Dihydroxy-1,2-dihydrophenylacetyl-CoA  (cytosol)

54. rxn41598_c, EC 1.18.6.2
   12 Reduced-ferredoxins + 40 H2O + 40 ATP + N2 <=> 12 Oxidized-ferredoxins + 40 ADP + 40 Phosphate + 2 NH3 + 26 H+ + 3 H2  (cytosol)

55. indolepyruvate ferredoxin oxidoreductase (phenylpyvurate)
   2 ferredoxin (oxidized) 2[4Fe-4S] + CoA + Phenylpyruvate <=> 2 ferredoxin (reduced) 2[4Fe-4S] + CO2 + H+ + Phenylacetyl-CoA  (cytosol)

56. RXN-11287
   alpha-terpinyl cation <=> (-)-beta-Phellandrene + H+  (cytosol)

57. Fructokinase, EC 2.7.1.1, 2.7.1.4
   ATP + D-Fructose <=> ADP + H+ + D-fructose-6-phosphate  (cytosol)
   Genes: rum:CK1_23460 or rto:RTO_06830 or rob:CK5_23610

58. Monocarboxylic acid amide amidohydrolase, EC 3.5.1.4
   Monocarboxylic acid amide + H2O <=> NH3 + Carboxylic acid  (cytosol)
   Genes: lagg:B0E33_10030 or vei:Veis_0353

59. 2-dehydro-L-idonate:NADP+ 5-oxidoreductase, EC 1.1.1.274
   2-Dehydro-D-galactonate + NADP <=> 2,5-diketo-D-gluconate + NADPH + H+  (cytosol)
   Genes: vin:AKJ08_2481

60. Melibiose Galactohydrolase (Glc-A)
   H2O + Melibiose <=> Galactose + ALPHA-D-GLUCOSE  (cytosol)
   Genes: rto:RTO_02770 or ert:EUR_01350 or blau:DQQ01_15745

61. AMP,sulfite:(acceptor) oxidoreductase, EC 1.8.99.2
   2 Cytochrome c3+ + AMP + Selenite <=> 2 Cytochrome c2+ + Adenylylselenate  (cytosol)
   Genes: eel:EUBELI_01895 or ehl:EHLA_0507

62. ATP:adenylylsulfate 3'-phosphotransferase, EC 2.7.1.25
   Adenylylselenate + ATP <=> 3'-Phosphoadenylylselenate + ADP + H+  (cytosol)
   Genes: rpe:RPE_1761 or brk:CWS35_01960 or sno:Snov_3279 or brq:CIT40_27720

63. Acetaldehyde oxime hydro-lyase, EC 4.99.1.5
   Aldoxime <=> R-CN + H2O  (cytosol)
   Genes: noh:G5V57_16060

64. Udp Glucose Nad 6 Oxidoreductase
   H2O + NAD + UDP-glucose => NADH + 4 H+ + UDPglucuronate  (cytosol)
   Genes: apr:Apre_1256

65. Alpha-D-Glucuronate:N-Acetyl-Beta-D-Galactosaminyl-(1->4)-Beta-D-Glucuronosyl-Proteoglycan 3-Beta-Glucuronosyltransferase, EC 2.4.1.226
   N-Acetyl-beta-D-galactosaminyl-(1->4)-beta-D- glucuronosylproteoglycan + UDPglucuronate <=> beta-D-Glucuronosyl-(1->3)-N-acetyl-beta-D-galactosaminyl-(1->4)- beta-D-glucuronosylproteoglycan + UDP  (cytosol)
   Genes: this:HZT40_01820

66. Alpha-Amylase, Amy3, Putative / 1,4-Alpha-D-Glucan Glucanohydrolase, Putative, EC 3.2.1.1
   Starch <=> Dextrin  (cytosol)
   Genes: ruj:E5Z56_01315

67. Purine-Nucleoside:Phosphate Ribosyltransferase, EC 2.4.2.1
   Purine + Ribose 1-phosphate => Nebularine + Phosphate  (cytosol)
   Genes: cpy:Cphy_0752

68. Histidinol dehydrogenase, EC 1.1.1.23
   H2O + 2 NAD + L-Histidinol <=> 2 NADH + 3 H+ + L-Histidine  (cytosol)
   Genes: rum:CK1_07910

69. UDP-N-acetyl-D-glucosamine:protein-O-beta-N-acetyl-D-glucosaminyl transferase, EC 2.4.1.255
   [Protein]-L-serine + UDP-N-acetylglucosamine <=> [Protein]-3-O-(N-acetyl-D-glucosaminyl)-L-serine + UDP  (cytosol)
   Genes: aba:Acid345_4728

70. rxn03282, EC 1.1.1.1
   5beta-Cholestane-3alpha,7alpha,26-triol + NAD <=> NADH + H+ + 3alpha,7alpha-Dihydroxy-5beta-cholestan-26-al  (cytosol)
   Genes: bfr:BF1290

71. 3alpha,7alpha-Dihydroxy-5beta-cholestan-26-al:NAD+ oxidoreductase, EC 1.2.1.3
   3alpha,7alpha-Dihydroxy-5beta-cholestan-26-al + H2O + NAD <=> 3alpha,7alpha-Dihydroxy-5beta-cholestanate + NADH + 2 H+  (cytosol)
   Genes: blab:EYS05_02130

72. (5-L-Glutamyl)-Peptide:Se-Methylselenocysteine 5-Glutamyltransferase, EC 2.3.2.2
   Se-Methylselenocysteine + (5-L-Glutamyl)-peptide <=> 5-L-Glutamyl-Se-methylselenocysteine + Peptide  (cytosol)
   Genes: roo:G5S37_31785 or hpaz:K756_11830

73. gamma-glutamyltranspeptidase family protein, EC 2.3.2.2
   Leukotriene C4 + H2O <=> LTD4 + 2-Aminoglutaric acid  (cytosol)
   Genes: roo:G5S37_31785 or hpaz:K756_11830

74. Gamma Glutamyl Beta Aminopropiononitrile Amidohydrolase
   2-Aminoglutaric acid + H+ + L-3-Cyanoalanine => gamma-Glutamyl-3-aminopropiononitrile + H2O + CO2  (cytosol)
   Genes: roo:G5S37_31785 or hpaz:K756_11830

75. Aconitate Hydratase, Glyoxysome, EC 4.2.1.3
   Citrate <=> Isocitrate  (cytosol)
   Genes: blab:EYS05_08435

76. myristoyl-UDP-glucosyltransferase (monoglucosyl)
   1,2-Diacyl-sn-glycerol ditetradecanoyl + UDP-glucose <=> Monoglucosyl-1,2 dimyristoylglycerol + UDP  (cytosol)

77. Lipid composition
   0.005 Phosphatidylglycerophosphate dihexadecanoyl + 0.005 Diglucosyl-1,2 dipalmitoylglycerol + 0.005 Diglucosyl-1,2 dimyristoylglycerol + 0.005 Monoglucosyl-1,2 dipalmitoylglycerol + 0.005 Phosphatidylglycerophosphate ditetradecanoyl + 0.005 Phosphatidylglycerol dioctadecanoyl + 0.005 Monoglucosyl-1,2 dimyristoylglycerol => Lipid  (cytosol)

78. myristoyl-UDP-glucosyltransferase (diglucosyl)
   UDP-glucose + Monoglucosyl-1,2 dimyristoylglycerol <=> UDP + Diglucosyl-1,2 dimyristoylglycerol  (cytosol)

79. alcohol dehydrogenase [NAD(P)+], EC 1.1.1.71
   Fenchyl alcohol + NADP <=> Geranial + NADPH + H+  (cytosol)

80. Aldehyde Dehydrogenase [Nad(P)+], EC 1.2.1.5
   H2O + NADP + 2 H+ + Geranial <=> NADPH + Decanoate  (cytosol)

81. Teichoic acid biosynthesis
   N-Acetyl-beta-D-mannosaminyl-1,4-N-acetyl-D- glucosaminyldiphosphoundecaprenol + CDPglycerol => Teichoic acid + CMP  (cytosol)

82. Gram positive cell wall biosynthesis
   1.5 generic peptidoglycan (mass) + 0.05 Teichoic acid => Cell Wall polymer  (cytosol)

83. adenylate kinase (Inorganic triphosphate)
   AMP + H+ + Triphosphate <=> ADP + PPi  (cytosol)

84. RNA transcription
   0.5 CTP + 0.5 UTP + 2 ATP + 0.5 GTP + H2O => RNA transcription + 2 ADP + 2 Phosphate + PPi  (cytosol)

85. palmitoyl-UDP-glucosyltransferase (monoglucosyl)
   1,2-Diacyl-sn-glycerol dihexadecanoyl + UDP-glucose <=> UDP + Monoglucosyl-1,2 dipalmitoylglycerol  (cytosol)

86. palmitoyl-UDP-glucosyltransferase (diglucosyl)
   UDP-glucose + Monoglucosyl-1,2 dipalmitoylglycerol <=> UDP + Diglucosyl-1,2 dipalmitoylglycerol  (cytosol)

87. diacylglycerol kinase (n-C14:0), EC 2.7.1.107
   ATP + 1,2-Diacyl-sn-glycerol ditetradecanoyl <=> 1,2-ditetradecanoyl-sn-glycerol 3-phosphate + ADP  (cytosol)

88. CDP-diacylglycerol synthetase (n-C14:0), EC 2.7.7.41
   CTP + 1,2-ditetradecanoyl-sn-glycerol 3-phosphate <=> PPi + H+ + CDP-1,2-ditetradecanoylglycerol  (cytosol)

89. Phosphatidylglycerol synthase (n-C14:0), EC 2.7.8.5
   CDP-1,2-ditetradecanoylglycerol + Glycerol-3-phosphate <=> Phosphatidylglycerophosphate ditetradecanoyl + CMP  (cytosol)

90. myristoyl-1-acylglycerol-3-phosphate O-acyltransferase, EC 2.3.1.51
   Myristoyl-CoA + 1-tetradecanoyl-sn-glycerol 3-phosphate + H+ <=> CoA + 1,2-ditetradecanoyl-sn-glycerol 3-phosphate  (cytosol)

91. stearoyl-CoA desaturase (n-C18:0CoA -> n-C18:1CoA)
   NADPH + O2 + 2 H+ + strcoa <=> Octadecenoyl-CoA + 2 H2O + NADP  (cytosol)

92. diacylglycerol kinase (n-C16:0), EC 2.7.1.107
   ATP + 1,2-Diacyl-sn-glycerol dihexadecanoyl <=> 1,2-dihexadecanoyl-sn-glycerol 3-phosphate + ADP  (cytosol)

93. CDP-diacylglycerol synthetase (n-C16:0), EC 2.7.7.41
   CTP + 1,2-dihexadecanoyl-sn-glycerol 3-phosphate <=> PPi + H+ + CDP-1,2-dihexadecanoylglycerol  (cytosol)

94. Phosphatidylglycerol synthase (n-C16:0), EC 2.7.8.5
   CDP-1,2-dihexadecanoylglycerol + Glycerol-3-phosphate <=> CMP + Phosphatidylglycerophosphate dihexadecanoyl  (cytosol)

95. Phospholipase A1 (phosphatidate, n-C16:0) (periplasm), EC 3.1.1.32
   H2O + 1,2-dihexadecanoyl-sn-glycerol 3-phosphate <=> 2-hexadecanoyl-sn-glycerol 3-phosphate + H+ + Palmitate  (cytosol)

96. Lysophospholipase L2 (2-acylglycerophosphotidate, n-C16:0), EC 3.1.1.5
   H2O + 2-hexadecanoyl-sn-glycerol 3-phosphate <=> 2 H+ + Glycerol-3-phosphate + Palmitate  (cytosol)

97. Lysophospholipase L2 (2-acylglycerophosphotidate, n-C18:0), EC 3.1.1.5
   2-octadecanoyl-sn-glycerol 3-phosphate + H2O <=> 2 H+ + Glycerol-3-phosphate + ocdca  (cytosol)

98. myristoyl-glycerol-3-phosphate O-acyltransferase, EC 2.3.1.15
   Glycerol-3-phosphate + Myristoyl-CoA <=> CoA + 1-tetradecanoyl-sn-glycerol 3-phosphate  (cytosol)

99. Phospholipase A1 (phosphatidate, n-C18:0) (periplasm), EC 3.1.1.32
   H2O + 1,2-dioctadecanoyl-sn-glycerol 3-phosphate <=> H+ + ocdca + 2-octadecanoyl-sn-glycerol 3-phosphate  (cytosol)

100. uricase, EC 1.7.3.3
   2 H2O + O2 + Urate => CO2 + H2O2 + Allantoin  (cytosol)

101. Peptidoglycan synthesis
   Undecaprenyl-diphospho-N-acetylmuramoyl-(N-acetylglucosamine)-L-alanyl-gamma-D-glutamyl-L-lysyl-D-alanyl-D-alanine + Undecaprenyl-diphospho-N-acetylmuramoyl--N-acetylglucosamine-L-ala-D-glu-meso-2-6-diaminopimeloyl-D-ala-D-ala + 4 ATP + H2O => generic peptidoglycan (mass) + Bactoprenyl diphosphate + 0.5 D-Alanine + 4 ADP + 4 Phosphate  (cytosol)

102. protoporphyrinogen oxidase anaerobic
   ProtoporphyrinogenIX <=> 6 H+ + Protoporphyrin  (cytosol)

103. protoporphyrinogen oxidase (anaerobic), EC 1.3.3.4
   3 Fumarate + ProtoporphyrinogenIX <=> 3 Succinate + Protoporphyrin  (cytosol)

104. DNA replication
   dATP + 0.5 dCTP + TTP + 0.5 dGTP + 4 ATP + H2O => DNA replication + 4 ADP + 4 Phosphate + PPi  (cytosol)

105. Sodium Pump, EC 3.6.3.9, 7.2.2.l
   H2O [extracellular] + ATP [cytosol] + 2 K+ [extracellular] + 3 Na+ [extracellular] <=> ADP [cytosol] + Phosphate [cytosol] + H+ [cytosol] + 2 K+ [cytosol] + 3 Na+ [cytosol]

106. 4-Aminobenzoate Hydroxylase, EC 1.14.13.27
   O2 + 2 H+ + ABEE + NADH-P-OR-NOP <=> p-Aminophenol + H2O + CO2 + NAD(P)+  (cytosol)

107. Nitric Oxide,Nad(P)H:Oxygen Oxidoreductase, EC 1.14.12.17
   2 O2 + 2 NO + NADH-P-OR-NOP <=> H+ + 2 Nitrate + NAD(P)+  (cytosol)

108. Nitrite:Nitrite Oxidoreductase, EC 1.7.6.1
   3 Nitrite <=> H2O + H+ + Nitrate + 2 NO  (cytosol)

109. Palmitoyl-CoA desaturase (n-C16:0CoA -> n-C16:1CoA)
   NADPH + O2 + 2 H+ + Palmitoyl-CoA <=> 2 H2O + NADP + Hexadecenoyl-CoA  (cytosol)

110. Myristicoyl-CoA desaturase (n-C14:0CoA -> n-C14:1CoA)
   NADPH + O2 + 2 H+ + Myristoyl-CoA <=> 2 H2O + NADP + Tetradecenoyl-CoA  (cytosol)

111. cardiolipin hydrolase (periplasm, n-C18:0)
   cardiolipin tetraoctadecanoyl + H2O <=> 1,2-dioctadecanoyl-sn-glycerol 3-phosphate + Phosphatidylglycerol dioctadecanoyl  (cytosol)

112. cardiolipin synthase (periplasmic, n-C18:0)
   2 Phosphatidylglycerol dioctadecanoyl <=> Glycerol + cardiolipin tetraoctadecanoyl  (cytosol)